Pathway: Biosynthesis of nucleotide sugars - Thalassospira marina
KEGG pathway thac01250
Organism: Thalassospira marina (Prokaryotes > Bacteria > Alphaproteobacteria > Thalassospira)
Derived from the reference map by orthology, which does not show that the pathway is active here.
Class: Pathway map

## UDP-MurNAc biosynthesis, Fru-6P => UDP-MurNAc (module M00995, complete in this genome)
Step 1: D-Fructose 6-phosphate => D-Glucosamine 6-phosphate. L-Glutamine + D-Fructose 6-phosphate <=> L-Glutamate + D-Glucosamine 6-phosphate (R00768, EC 2.6.1.16). Catalysed by glutamine---fructose-6-phosphate transaminase (isomerizing): CSC3H3_09280, glmS (CSC3H3_12085), CSC3H3_14945.
Step 2: D-Glucosamine 6-phosphate => alpha-D-Glucosamine 1-phosphate. alpha-D-Glucosamine 1-phosphate <=> D-Glucosamine 6-phosphate (R02060, EC 5.4.2.10). Catalysed by phosphoglucosamine mutase: CSC3H3_06990.
Step 3: alpha-D-Glucosamine 1-phosphate => N-Acetyl-alpha-D-glucosamine 1-phosphate. Acetyl-CoA + alpha-D-Glucosamine 1-phosphate <=> CoA + N-Acetyl-alpha-D-glucosamine 1-phosphate (R05332, EC 2.3.1.157). Catalysed by bifunctional UDP-N-acetylglucosamine pyrophosphorylase / glucosamine-1-phosphate N-acetyltransferase: glmU (CSC3H3_12090).
Step 4: N-Acetyl-alpha-D-glucosamine 1-phosphate => UDP-N-acetyl-alpha-D-glucosamine. UTP + N-Acetyl-alpha-D-glucosamine 1-phosphate <=> Diphosphate + UDP-N-acetyl-alpha-D-glucosamine (R00416, EC 2.7.7.23). Catalysed by bifunctional UDP-N-acetylglucosamine pyrophosphorylase / glucosamine-1-phosphate N-acetyltransferase: glmU.
Step 5: UDP-N-acetyl-alpha-D-glucosamine => UDP-N-acetyl-3-(1-carboxyvinyl)-D-glucosamine. Phosphoenolpyruvate + UDP-N-acetyl-alpha-D-glucosamine <=> UDP-N-acetyl-3-(1-carboxyvinyl)-D-glucosamine + Orthophosphate (R00660, EC 2.5.1.7). Catalysed by UDP-N-acetylglucosamine 1-carboxyvinyltransferase: murA (CSC3H3_14020).
Step 6: UDP-N-acetyl-3-(1-carboxyvinyl)-D-glucosamine => UDP-N-acetylmuramate. UDP-N-acetylmuramate + NAD+ <=> UDP-N-acetyl-3-(1-carboxyvinyl)-D-glucosamine + NADH + H+ (R03191, EC 1.3.1.98). Catalysed by UDP-N-acetylmuramate dehydrogenase: CSC3H3_14545. Alternatively: UDP-N-acetylmuramate + NADP+ <=> UDP-N-acetyl-3-(1-carboxyvinyl)-D-glucosamine + NADPH + H+ (R03192, EC 1.3.1.98). Catalysed by UDP-N-acetylmuramate dehydrogenase: CSC3H3_14545.

## ADP-LDmanHep biosynthesis, sedoheptulose-7P => ADP-LDmanHep (module M00064, complete in this genome)
Step 1: Sedoheptulose 7-phosphate <=> D-glycero-beta-D-manno-Heptose 7-phosphate (R05645, EC 5.3.1.28). Catalysed by D-sedoheptulose 7-phosphate isomerase: CSC3H3_20160.
Step 2: D-glycero-beta-D-manno-Heptose 7-phosphate => D-glycero-beta-D-manno-Heptose 1,7-bisphosphate. ATP + D-glycero-beta-D-manno-Heptose 7-phosphate <=> ADP + D-glycero-beta-D-manno-Heptose 1,7-bisphosphate (R05646, EC 2.7.1.167). Catalysed by D-beta-D-heptose 7-phosphate kinase / D-beta-D-heptose 1-phosphate adenosyltransferase: CSC3H3_20155.
Step 3: D-glycero-beta-D-manno-Heptose 1,7-bisphosphate => D-glycero-beta-D-manno-Heptose 1-phosphate. D-glycero-beta-D-manno-Heptose 1,7-bisphosphate + H2O <=> D-glycero-beta-D-manno-Heptose 1-phosphate + Orthophosphate (R05647, EC 3.1.3.82). Catalysed by D-glycero-D-manno-heptose 1,7-bisphosphate phosphatase: CSC3H3_07015.
Step 4: D-glycero-beta-D-manno-Heptose 1-phosphate => ADP-D-glycero-beta-D-manno-heptose. ATP + D-glycero-beta-D-manno-Heptose 1-phosphate <=> Diphosphate + ADP-D-glycero-beta-D-manno-heptose (R05644, EC 2.7.7.70). Catalysed by D-beta-D-heptose 7-phosphate kinase / D-beta-D-heptose 1-phosphate adenosyltransferase: CSC3H3_20155.
Step 5: ADP-D-glycero-beta-D-manno-heptose <=> ADP-L-glycero-beta-D-manno-heptose (R05176, EC 5.1.3.20). Catalysed by ADP-L-glycero-D-manno-heptose 6-epimerase: rfaD (CSC3H3_15530).

## dTDP-L-Rha biosynthesis, Glc-1P => dTDP-L-Rha (module M00793, complete in this genome)
Step 1: D-Glucose 1-phosphate => dTDP-glucose. dTTP + D-Glucose 1-phosphate <=> Diphosphate + dTDP-glucose (R02328, EC 2.7.7.24). Catalysed by glucose-1-phosphate thymidylyltransferase: rfbA (CSC3H3_08325).
Step 2: dTDP-glucose => dTDP-4-oxo-6-deoxy-D-glucose. dTDP-glucose <=> dTDP-4-oxo-6-deoxy-D-glucose + H2O (R06513, EC 4.2.1.46). Catalysed by dTDP-glucose 4,6-dehydratase: rfbB (CSC3H3_07985).
Step 3: dTDP-4-oxo-6-deoxy-D-glucose <=> dTDP-4-dehydro-beta-L-rhamnose (R06514, EC 5.1.3.13). Catalysed by dTDP-4-dehydrorhamnose 3,5-epimerase: rfbC (CSC3H3_08360), rfbC (CSC3H3_19010).
Step 4: dTDP-4-dehydro-beta-L-rhamnose => dTDP-L-rhamnose. dTDP-L-rhamnose + NADP+ <=> dTDP-4-dehydro-beta-L-rhamnose + NADPH + H+ (R02777, EC 1.1.1.133). Catalysed by dTDP-4-dehydrorhamnose reductase: rfbD (CSC3H3_08320).

## GDP-Man biosynthesis, Fru-6P => GDP-Man (module M01000, complete in this genome)
Step 1: D-Fructose 6-phosphate <=> D-Mannose 6-phosphate. D-Mannose 6-phosphate <=> D-Fructose 6-phosphate (R00772, EC 5.3.1.8). Catalysed by mannose-1-phosphate guanylyltransferase / mannose-6-phosphate isomerase: CSC3H3_18865, CSC3H3_19045.
Step 2: D-Mannose 6-phosphate <=> D-Mannose 1-phosphate (R01818, EC 5.4.2.8). Catalysed by phosphomannomutase: CSC3H3_11610.
Step 3: D-Mannose 1-phosphate => GDP-mannose. GTP + D-Mannose 1-phosphate <=> Diphosphate + GDP-mannose (R00885, EC 2.7.7.13). Catalysed by mannose-1-phosphate guanylyltransferase / mannose-6-phosphate isomerase: CSC3H3_18865, CSC3H3_19045.

## GDP-L-Fuc biosynthesis, GDP-Man => GDP-L-Fuc (module M01016, complete in this genome)
Step 1: GDP-mannose => GDP-4-dehydro-6-deoxy-D-mannose. GDP-mannose <=> GDP-4-dehydro-6-deoxy-D-mannose + H2O (R00888, EC 4.2.1.47). Catalysed by GDPmannose 4,6-dehydratase: CSC3H3_18975, gmd (CSC3H3_19040).
Step 2: GDP-4-dehydro-6-deoxy-D-mannose => GDP-L-fucose. GDP-L-fucose + NADP+ <=> GDP-4-dehydro-6-deoxy-D-mannose + NADPH + H+ (R05692, EC 1.1.1.271). Catalysed by GDP-L-fucose synthase: CSC3H3_19035.

## UDP-GlcA/GalA biosynthesis, UDP-Glc => UDP-GlcA => UDP-GalA (module M00999, complete in this genome)
Step 1: UDP-glucose => UDP-glucuronate. UDP-glucose + H2O + 2 NAD+ <=> UDP-glucuronate + 2 NADH + 2 H+ (R00286, EC 1.1.1.22). Catalysed by UDPglucose 6-dehydrogenase: CSC3H3_11615.
Step 2: UDP-glucuronate <=> UDP-D-galacturonate (R01385, EC 5.1.3.6). Catalysed by UDP-glucuronate 4-epimerase: CSC3H3_14045.

## CMP-KDO biosynthesis, ribulose-5P => CMP-KDO (module M00063, partly present)
Step 1: D-Ribulose 5-phosphate => D-Arabinose 5-phosphate. D-Arabinose 5-phosphate <=> D-Ribulose 5-phosphate (R01530, EC 5.3.1.13). Catalysed by arabinose-5-phosphate isomerase: CSC3H3_19250.
Step 2: D-Arabinose 5-phosphate => 3-Deoxy-D-manno-octulosonate 8-phosphate. 3-Deoxy-D-manno-octulosonate 8-phosphate + Orthophosphate <=> Phosphoenolpyruvate + D-Arabinose 5-phosphate + H2O (R03254, EC 2.5.1.55). Catalysed by 2-dehydro-3-deoxyphosphooctonate aldolase (KDO 8-P synthase): CSC3H3_10065.
Step 3: 3-Deoxy-D-manno-octulosonate 8-phosphate => 3-Deoxy-D-manno-octulosonate. Reaction R03350. No gene is listed for this step.
Step 4: 3-Deoxy-D-manno-octulosonate => CMP-3-deoxy-D-manno-octulosonate. CTP + 3-Deoxy-D-manno-octulosonate <=> Diphosphate + CMP-3-deoxy-D-manno-octulosonate (R03351, EC 2.7.7.38). Catalysed by 3-deoxy-manno-octulosonate cytidylyltransferase (CMP-KDO synthetase): CSC3H3_17790.

## UDP-MurNAc biosynthesis, anhMurNAc => UDP-MurNAc (module M00996, partly present)
Step 1: 1,6-Anhydro-N-acetyl-beta-muramate => N-Acetylmuramic acid 6-phosphate. ATP + 1,6-Anhydro-N-acetyl-beta-muramate + H2O <=> ADP + N-Acetylmuramic acid 6-phosphate (R12755, EC 2.7.1.170). Catalysed by anhydro-N-acetylmuramic acid kinase: CSC3H3_11380.
Step 2: N-Acetylmuramic acid 6-phosphate => N-Acetylmuramate. Reaction R11785. No gene is listed for this step.
Step 3: N-Acetylmuramate => N-Acetylmuramic acid alpha-1-phosphate. N-Acetylmuramate + ATP <=> N-Acetylmuramic acid alpha-1-phosphate + ADP (R11024, EC 2.7.1.221). Catalysed by N-acetylmuramate 1-kinase: CSC3H3_18205.
Step 4: N-Acetylmuramic acid alpha-1-phosphate => UDP-N-acetylmuramate. N-Acetylmuramic acid alpha-1-phosphate + UTP <=> UDP-N-acetylmuramate + Diphosphate (R11025, EC 2.7.7.99). Catalysed by N-acetyl-alpha-D-muramate 1-phosphate uridylyltransferase: CSC3H3_18200.

## UDP-Glc biosynthesis, Glc => UDP-Glc (module M00549, partly present)
Step 1: alpha-D-Glucose => alpha-D-Glucose 6-phosphate. ATP + alpha-D-Glucose <=> ADP + alpha-D-Glucose 6-phosphate (R01786, EC 2.7.1.2). Catalysed by glucokinase: glk (CSC3H3_05600).
Step 2: alpha-D-Glucose 6-phosphate => D-Glucose 1-phosphate. Reaction R00959. No gene is listed for this step.
Step 3: D-Glucose 1-phosphate => UDP-glucose. UTP + D-Glucose 1-phosphate <=> Diphosphate + UDP-glucose (R00289, EC 2.7.7.9). Catalysed by UTP--glucose-1-phosphate uridylyltransferase: galU (CSC3H3_11620).

## GDP-DDmanHep biosynthesis, sedoheptulose-7P => GDP-DDmanHep (module M01028, partly present)
Step 1: Sedoheptulose 7-phosphate <=> D-glycero-alpha-D-manno-Heptose 7-phosphate (R09769, EC 5.3.1.28). Catalysed by D-sedoheptulose 7-phosphate isomerase: CSC3H3_20160.
Step 2: D-glycero-alpha-D-manno-Heptose 7-phosphate => D-glycero-alpha-D-manno-Heptose 1,7-bisphosphate. Reaction R09770. No gene is listed for this step.
Step 3: D-glycero-alpha-D-manno-Heptose 1,7-bisphosphate => D-glycero-alpha-D-manno-Heptose 1-phosphate. D-glycero-alpha-D-manno-Heptose 1,7-bisphosphate + H2O <=> D-glycero-alpha-D-manno-Heptose 1-phosphate + Orthophosphate (R09771, EC 3.1.3.83). Catalysed by D-glycero-D-manno-heptose 1,7-bisphosphate phosphatase: CSC3H3_07015.
Step 4: D-glycero-alpha-D-manno-Heptose 1-phosphate => GDP-D-glycero-alpha-D-manno-heptose. Reaction R09772. No gene is listed for this step.

## CDP-Abe biosynthesis, Glc-1P => CDP-Abe (module M01030, partly present)
Step 1: D-Glucose 1-phosphate => CDP-glucose. CTP + D-Glucose 1-phosphate <=> Diphosphate + CDP-glucose (R00956, EC 2.7.7.33). Catalysed by glucose-1-phosphate cytidylyltransferase: rfbF (CSC3H3_19020).
Step 2: CDP-glucose => CDP-4-dehydro-6-deoxy-D-glucose. CDP-glucose <=> CDP-4-dehydro-6-deoxy-D-glucose + H2O (R02426, EC 4.2.1.45). Catalysed by CDP-glucose 4,6-dehydratase: rfbG (CSC3H3_19015).
Step 3: CDP-4-dehydro-6-deoxy-D-glucose => CDP-4-dehydro-3,6-dideoxy-D-glucose. Reaction R03391 or R03392. No gene is listed for this step.
Step 4: CDP-4-dehydro-3,6-dideoxy-D-glucose => CDP-abequose. Reaction R08711. No gene is listed for this step.

## UDP-GalNAcA biosynthesis, UDP-GlcNAc => UDP-GalNAcA (module M01036, partly present)
Step 1: UDP-N-acetyl-alpha-D-glucosamine => UDP-N-acetyl-2-amino-2-deoxy-D-glucuronate. UDP-N-acetyl-alpha-D-glucosamine + 2 NAD+ + H2O <=> UDP-N-acetyl-2-amino-2-deoxy-D-glucuronate + 2 NADH + 2 H+ (R00421, EC 1.1.1.136). Catalysed by UDP-N-acetyl-D-glucosamine/UDP-N-acetyl-D-galactosamine dehydrogenase: CSC3H3_04435.
Step 2: UDP-N-acetyl-2-amino-2-deoxy-D-glucuronate <=> UDP-N-acetyl-D-galactosaminuronic acid. Reaction R08706. No gene is listed for this step.
Step 3: From the substrate of step 1: UDP-N-acetyl-alpha-D-glucosamine <=> UDP-N-acetyl-D-galactosamine. Reaction R00418. No gene is listed for this step.
Step 4: UDP-N-acetyl-D-galactosamine => UDP-N-acetyl-D-galactosaminuronic acid. UDP-N-acetyl-D-galactosamine + 2 NAD+ + H2O <=> UDP-N-acetyl-D-galactosaminuronic acid + 2 NADH + 2 H+ (R06894, EC 1.1.1.-). Catalysed by UDP-N-acetyl-D-glucosamine/UDP-N-acetyl-D-galactosamine dehydrogenase: CSC3H3_04435.

## Further reactions
- UDP-N-acetyl-alpha-D-glucosamine <=> UDP-N-acetyl-D-mannosamine (R00420, EC 5.1.3.14). Catalysed by UDP-N-acetylglucosamine 2-epimerase (non-hydrolysing): CSC3H3_21260, CSC3H3_22435.
- UDP-glucose <=> UDP-alpha-D-galactose (R00291, EC 5.1.3.2). Catalysed by UDP-glucose 4-epimerase: CSC3H3_00975, galE (CSC3H3_08345), CSC3H3_20925.
- alpha-D-Glucose 6-phosphate <=> D-Fructose 6-phosphate (R13199, EC 5.3.1.9). Catalysed by glucose-6-phosphate isomerase: CSC3H3_10505.
- N-Acetyl-D-glucosamine => N-Acetyl-alpha-D-glucosamine 1-phosphate. N-Acetyl-D-glucosamine + ATP <=> N-Acetyl-alpha-D-glucosamine 1-phosphate + ADP (R08968, EC 2.7.1.162, 2.7.1.-). Catalysed by N-acetylmuramate 1-kinase: CSC3H3_18205.
- D-Fructose => D-Fructose 6-phosphate. ATP + D-Fructose <=> ADP + D-Fructose 6-phosphate (R00760, EC 2.7.1.4). Catalysed by fructokinase: CSC3H3_10510.

## Modules complete in this genome
- ADP-LDmanHep biosynthesis, sedoheptulose-7P => ADP-LDmanHep (M00064)
- dTDP-L-Rha biosynthesis, Glc-1P => dTDP-L-Rha (M00793)
- UDP-GlcNAc biosynthesis, prokaryotes, Fru-6P => UDP-GlcNAc (M00909)
- UDP-MurNAc biosynthesis, Fru-6P => UDP-MurNAc (M00995)
- GDP-L-Fuc biosynthesis, GDP-Man => GDP-L-Fuc (M01016)
- UDP-GlcA/GalA biosynthesis, UDP-Glc => UDP-GlcA => UDP-GalA (M00999)
- GDP-Man biosynthesis, Fru-6P => GDP-Man (M01000)
